One subsystem of AGORA2 Bacteroides ovatus SD CC 2a, a genome-scale metabolic model of Bacteroides ovatus SD CC 2a, version 2.01: 11 reactions and 21 genes.

1. D-alanine--D-alanine ligase (EC 6.3.2.4)
   2 D-alanine + ATP => ADP + D-Alanyl-D-alanine + proton + hydrogenphosphate  (cytosol)
   Genes: 702444.3.peg.468

2. L-alanine dehydrogenase, EC 1.4.1.1
   L-alanine + Water + Nicotinamide adenine dinucleotide => proton + Nicotinamide adenine dinucleotide - reduced + Ammonium + Pyruvate  (cytosol)
   Genes: 702444.3.3286.peg

3. Alanine Racemase, EC 5.1.1.1
   L-alanine <=> D-alanine  (cytosol)
   Genes: 702444.3.2670.peg

4. Argininosuccinate Lyase, EC 4.3.2.1
   N(omega)-(L-Arginino)succinate <=> L-arginine + Fumarate  (cytosol)
   Genes: 702444.3.1993_25.peg or 702444.3.489_26.peg

5. Argininosuccinate Synthase, EC 6.3.4.5
   L-aspartate + ATP + L-citrulline => AMP + N(omega)-(L-Arginino)succinate + proton + Diphosphate  (cytosol)
   Genes: 702444.3.1410_23.peg

6. Asparagine Synthase (Glutamine-Hydrolysing), EC 6.3.5.4
   L-aspartate + ATP + L-glutamine + Water => AMP + L-asparagine + L-glutamate + proton + Diphosphate  (cytosol)
   Genes: 702444.3.3374_11.peg

7. L-Asparagine Amidohydrolase / Cyanoamino Acid Metabolism / Nitrogen Metabolism Ec:3.5.1.1 Ec:3.5.1.38
   L-asparagine + Water => L-aspartate + Ammonium  (cytosol)
   Genes: 702444.3.2896_16.peg or 702444.3.4194_16.peg or 702444.3.942_15.peg

8. asparagine synthetase, EC 6.3.1.1
   L-aspartate + ATP + Ammonium => AMP + L-asparagine + proton + Diphosphate  (cytosol)
   Genes: 702444.3.1043.peg

9. L-aspartate 4-carboxy-lyase (L-alanine-forming), EC 4.1.1.12
   L-aspartate + proton <=> L-alanine + Carbon dioxide  (cytosol)
   Genes: 702444.3.2921.peg

10. L-aspartase, EC 4.3.1.1
   L-aspartate => Fumarate + Ammonium  (cytosol)
   Genes: 702444.3.peg.1254 or 702444.3.peg.1918 or 702444.3.peg.2895 or 702444.3.peg.944

11. Aspartate Transaminase, EC 2.6.1.1
   2-Oxoglutarate + L-aspartate <=> L-glutamate + Oxaloacetate  (cytosol)
   Genes: 702444.3.2225.peg or 702444.3.2241.peg or 702444.3.2870.peg or 702444.3.3115.peg or 702444.3.476.peg

Genes: 702444.3.peg.468, 702444.3.3286.peg, 702444.3.2670.peg, 702444.3.1993_25.peg, 702444.3.489_26.peg, 702444.3.1410_23.peg, 702444.3.3374_11.peg, 702444.3.1043.peg, 702444.3.2921.peg, 702444.3.peg.1254, 702444.3.peg.1918, 702444.3.peg.2895, 702444.3.peg.944, 702444.3.2225.peg, 702444.3.2241.peg, 702444.3.2870.peg, 702444.3.3115.peg, 702444.3.476.peg, 702444.3.2896_16.peg, 702444.3.4194_16.peg, 702444.3.942_15.peg

Subsystem: Alanine and aspartate metabolism